ModelinRefCondition_ncam (SystemsBioinformatics/cbmpy): Porphyrin and chlorophyll metabolism
Organism: an organism or community that the file does not name
19 reactions.
The model file names no subsystems; reactions are grouped by the subsystem or pathway that their identifiers have in BiGG, VMH, KEGG or MetaCyc, so a group may be only a fragment of its pathway.

- H+ + NADPH + Precorrin 6A => NADP+ + Precorrin 6B in the cytosol. precorrin-6A reductase (EC 1.3.1.54), no gene assigned.
- 2 S-Adenosyl-L-methionine + Precorrin 6B => 2 H+ + CO2 + 2 S-Adenosyl-L-homocysteine + Precorrin 8 in the cytosol. precorrin-6Y C5,15-methyltransferase (decarboxylating) (EC 2.1.1.132), no gene assigned.
- 2 ATP + H2O + 2 L-Glutamine + Reduced ferredoxin + Hydrogenobyrinate => 2 ADP + H+ + Diphosphate + 2 L-Glutamate + Oxidized ferredoxin + Hydrogenobyrinate a,c diamide in the cytosol. Hydrogenobyrinate  <=> Hydrogenobyrinate a,c diamide, no gene assigned.
- H+ + Chlorophyllide a + Phytyl diphosphate => Diphosphate + Chlorophyll a in the cytosol. chlorophyll a synthase (EC 2.5.1.62), no gene assigned.
- S-Adenosyl-L-methionine + dihydrosirohydrochlorin => H+ + S-Adenosyl-L-homocysteine + Precorrin 3 A in the cytosol. precorrin-2 C20-methyltransferase (EC 2.1.1.130), no gene assigned.
- H+ + 0.5 O2 + Precorrin 3 A => Precorrin 3B in the cytosol. Precorrin 3A + Oxygen <=> Precorrin 3B, no gene assigned.
- S-Adenosyl-L-methionine + Precorrin 3B => 3 H+ + S-Adenosyl-L-homocysteine + Precorrin 4 in the cytosol. precorrin-3B C17-methyltransferase (EC 2.1.1.131), no gene assigned.
- S-Adenosyl-L-methionine + Precorrin 4 => H+ + S-Adenosyl-L-homocysteine + Precorrin 5 in the cytosol. precorrin-4 C11-methyltransferase (EC 2.1.1.133), no gene assigned.
- ATP + H+ + Cob(I)yrinate a,c diamide => Adenosyl cobyrinate diamide + Inorganic triphosphate in the cytosol. cob(I)yrinic acid a,c-diamide adenosyltransferase (EC 2.5.1.17), no gene assigned.
- 4 H+ + Uroporphyrinogen I => 4 CO2 + Coproporphyrinogen I in the cytosol. uroporphyrinogen decarboxylase (uroporphyrinogen I) (EC 4.1.1.37), no gene assigned.
- ATP + H2O + Protoporphyrin + magnesium <=> ADP + 3 H+ + Phosphate + Magnesium protoporphyrin in the cytosol. Mg-protoporphyrin IX magnesium-lyase (EC 6.6.1.1), no gene assigned.
- S-Adenosyl-L-methionine + Magnesium protoporphyrin => S-Adenosyl-L-homocysteine + Magnesium protoporphyrin monomethyl ester in the cytosol. S-adenosyl-L-methionine_magnesium-protoporphyrin-IX O-methyltransferase (EC 2.1.1.11), no gene assigned.
- H2O + NADP+ + Magnesium protoporphyrin monomethyl ester => H+ + NADPH + 13(1)-Hydroxy-magnesium-protoporphyrin IX 13-monomethyl ester in the cytosol. magnesium-protoporphyrin-IX 13-monomethyl ester,NADPH_h2o oxidoreductase (hydroxylating), no gene assigned.
- H+ + O2 + NADPH + 13(1)-Hydroxy-magnesium-protoporphyrin IX 13-monomethyl ester => 2 H2O + NADP+ + 13(1)-Oxo-magnesium-protoporphyrin IX 13-monomethyl ester in the cytosol. magnesium-protoporphyrin-IX 13-monomethyl ester,NADPH_oxygen oxidoreductase (hydroxylating) (EC 1.14.13.81), no gene assigned.
- H+ + O2 + NADPH + 13(1)-Oxo-magnesium-protoporphyrin IX 13-monomethyl ester => 2 H2O + NADP+ + Divinylprotochlorophyllide in the cytosol. magnesium-protoporphyrin-IX 13-monomethyl ester NADPH_oxygen oxidoreductase (hydroxylating) (EC 1.14.13.81), no gene assigned.
- H+ + NADPH + Divinylprotochlorophyllide => NADP+ + Protochlorophyllide in the cytosol. divinyl protochlorophyllide a 8-vinyl-reductase (EC 1.3.1.75), no gene assigned.
- NADP+ + 13(1)-Oxo-magnesium-protoporphyrin IX 13-monomethyl ester => H+ + NADPH + Divinylprotochlorophyllide in the cytosol. magnesium-protoporphyrin-IX 13-monomethyl ester,NADPH, no gene assigned.
- NADP+ + 13(1)-Hydroxy-magnesium-protoporphyrin IX 13-monomethyl ester => H+ + NADPH + 13(1)-Oxo-magnesium-protoporphyrin IX 13-monomethyl ester in the cytosol. magnesium-protoporphyrin-IX 13-monomethyl ester,NADPH, no gene assigned.
- H+ + O2 + NADPH + Magnesium protoporphyrin monomethyl ester => H2O + NADP+ + 13(1)-Hydroxy-magnesium-protoporphyrin IX 13-monomethyl ester in the cytosol. magnesium-protoporphyrin-IX 13-monomethyl ester,NADPH_oxygen oxidoreductase (hydroxylating) (EC 1.14.13.81), no gene assigned.